KBase model GCF_000011805.1, a genome-scale metabolic model of Aliivibrio fischeri ES114: subsystems with one or two reactions
The model file names no subsystems; reactions are grouped by the subsystem or pathway that their identifiers have in BiGG, VMH, KEGG or MetaCyc, so a group may be only a fragment of its pathway.

Cysteine Metabolism
- H2O + ATP + GTP + Sulfate <=> Phosphate + PPi + GDP + H+ + APS in the cytosol. Sulfate adenyltransferase, encoded by cysD and cysN.
- H2S2O3 + O-Acetyl-L-serine + trdrd => Acetate + H+ + Sulfite + L-Cysteine + trdox in the cytosol. O3-acetyl-L-serine:thiosulfate 2-amino-2-carboxyethyltransferase (reducing, L-cysteine-forming) (EC 2.5.1.47, 2.5.1.49), encoded by cysK.

S-adenosyl-L-methionine cycle I
- S-Ribosylhomocysteine => Homocysteine + 4-5-dihydroxy-2-3-pentanedione in the cytosol. S-ribosylhomocysteine lyase (EC 4.4.1.21), encoded by luxS.

glycerol-3-phosphate to cytochrome bo oxidase electron transfer
- Glycerol-3-phosphate + Ubiquinone-8 => Glycerone-phosphate + Ubiquinol-8 in the cytosol. sn-glycerol 3-phosphate:ubiquinone-8 oxidoreductase (EC 1.1.5.3, 1.1.99.5), encoded by glpD or (glpA and glpB).
- Glycerol-3-phosphate + 2-Demethylmenaquinone 8 => Glycerone-phosphate + 2-Demethylmenaquinol 8 in the cytosol. anaerobic glycerol-3-phosphate dehydrogenase (EC 1.1.5.3, 1.1.99.5), encoded by glpD or (glpA and glpB).

superpathway of (Kdo)2-lipid A biosynthesis
- D-Arabinose5-phosphate <=> D-Ribulose5-phosphate in the cytosol. D-arabinose-5-phosphate aldose-ketose-isomerase (EC 5.3.1.13), encoded by kdsD and VF_RS00880.

(aminomethyl)phosphonate degradation
- H2O + PPi => 2 Phosphate + H+ in the cytosol. diphosphate phosphohydrolase (EC 3.6.1.1), encoded by VF_RS15595.

Lipid A-core biosynthesis (E. coli K-12)
- 3 H+ + kdo2-lipid a + ADP-L-glycero-D-manno-heptose <=> ADP + heptosyl-kdo2-lipidA in the cytosol. heptosyltransferase I (LPS core synthesis) (EC 2.4.-.-), encoded by VF_RS00665.
- ADP-L-glycero-D-manno-heptose + heptosyl-kdo2-lipidA <=> ADP + heptosyl-heptosyl-kdo2-lipidA in the cytosol. heptosyltransferase II (LPS core synthesis) (EC 2.-.-.-), encoded by waaF.

Taurine and hypotaurine metabolism
- ATP + Acetate <=> ADP + Acetylphosphate in the cytosol. ATP:acetate phosphotransferase (EC 2.7.2.1, 2.7.2.15), encoded by VF_RS17430 and VF_RS04385.
- Phosphate + Acetyl-CoA <=> CoA + Acetylphosphate in the cytosol. acetyl-CoA:phosphate acetyltransferase (EC 2.3.1.8), encoded by pta.

spermine and spermidine degradation I
- Acetyl-CoA + Spermidine => CoA + H+ + N1-Acetylspermidine in the cytosol. Spermidine acetyltransferase (EC 2.3.1.57), encoded by speG.

Transport, Vacuolar
- H2O [cytosol] => H2O [extracellular space]. H2Ot5, no gene assigned.
- L-Lysine [cytosol] + H+ [extracellular space] <=> L-Lysine [extracellular space] + H+ [cytosol]. L-lysine transport out via proton antiport reversible, encoded by VF_RS05595 and VF_RS19035.

Inositol phosphate metabolism
- H2O + Inositol 1-phosphate => Phosphate + L-Inositol in the cytosol. 1D-myo-Inositol 1-phosphate phosphohydrolase (EC 3.1.3.25), encoded by suhB.
- H2O + Inositol 4-phosphate => Phosphate + L-Inositol in the cytosol. 1D-myo-Inositol 4-phosphate phosphohydrolase (EC 3.1.3.25), encoded by suhB.

Purine and Pyrimidine Biosynthesis
- S-Dihydroorotate + Menaquinone 8 => Orotate + Menaquinol 8 in the cytosol. dihydroorotic acid (menaquinone-8) (EC 1.3.3.1), encoded by pyrD.

Fructose and mannose metabolism
- ATP + D-fructose-1-phosphate <=> ADP + H+ + D-fructose-1,6-bisphosphate in the cytosol. ATP:D-fructose-1-phosphate 6-phosphotransferase (EC 2.7.1.56), encoded by pfkB.
- D-fructose-1-phosphate <=> Glycerone-phosphate + D-Glyceraldehyde in the cytosol. D-Fructose 1-phosphate D-glyceraldehyde-3-phosphate-lyase (EC 4.1.2.13), encoded by fbaA.

Cyanoamino acid metabolism
- L-Glutamate + L-3-Cyanoalanine <=> H2O + gamma-Glutamyl-beta-cyanoalanine in the cytosol. (5-Glutamyl)-peptide:amino-acid 5-glutamyltransferase (EC 2.3.2.2), encoded by ggt.

Transport, Outer Membrane Porin
- Nicotinamide ribonucleotide [extracellular space] <=> Nicotinamide ribonucleotide [cytosol]. NMN permease, encoded by pnuC.
- K+ [extracellular space] <=> K+ [cytosol]. Potassium uptake (EC 1.A.1.-.-), encoded by VF_RS08615 and VF_RS07930.

glycerol degradation I
- Glycerol [cytosol] <=> Glycerol [extracellular space]. glycerol transport in/out via diffusion reversible, encoded by VF_RS14660.

Teichoic acid biosynthesis
- Isopentenyldiphosphate + all-trans-Hexaprenyl diphosphate => PPi + H+ + all-trans-Heptaprenyl diphosphate in the cytosol. trans-hexaprenyltranstransferase (EC 2.5.1.-, 2.5.1.30), encoded by ispB.

superpathway of phospholipid biosynthesis I (bacteria)
- Glycerol-3-phosphate + strcoa => CoA + 1-octadecanoyl-sn-glycerol 3-phosphate in the cytosol. acyl-CoA:sn-glycerol-3-phosphate 1-O-acyltransferase (EC 2.3.1.15), encoded by plsB or (plsX and plsY).

Carbon fixation in photosynthetic organisms
- Sedoheptulose 1,7-bisphosphate <=> Glycerone-phosphate + D-Erythrose4-phosphate in the cytosol. Sedoheptulose 1,7-bisphosphate D-glyceraldehyde-3-phosphate-lyase (EC 4.1.2.-, 4.1.2.13), encoded by fbaA.
- D-fructose-6-phosphate + Glyceraldehyde3-phosphate <=> D-Xylulose5-phosphate + D-Erythrose4-phosphate in the cytosol. D-Fructose 6-phosphate:D-glyceraldehyde-3-phosphate glycolaldehyde transferase (EC 2.2.1.1), encoded by tkt and tkt.

Peptidoglycan Metabolism
- ATP + NH3 + Undecaprenyl-diphospho-N-acetylmuramoyl-(N-acetylglucosamine)-L-alanyl-D-glutamyl-L-lysyl-D-alanyl-D-alanine => ADP + Phosphate + H+ + Undecaprenyl-diphospho-N-acetylmuramoyl-(N-acetylglucosamine)-L-alanyl-D-glutaminyl-L-lysyl-D-alanyl-D-alanine in the cytosol. Undecaprenyl-diphospho-N-acetylmuramoyl-(N-acetylglucosamine)- (EC 6.3.1.2), encoded by glnA.

Pentose and glucuronate interconversions
- UTP + Glucose-1-phosphate <=> PPi + UDP-glucose in the cytosol. UTP:alpha-D-glucose-1-phosphate uridylyltransferase (EC 2.7.7.9), encoded by galU.

Tyrosine metabolism
- 5-Carboxymethyl-2-hydroxymuconate <=> 5-Carboxy-2-oxohept-3-enedioate in the cytosol. 5-Carboxymethyl-2-hydroxymuconate delta2,delta4-2-oxo,delta3-isomerase (EC 5.3.3.10), encoded by VF_RS01015.

superoxide radicals degradation
- 2 H+ + 2 O2- => O2 + H2O2 in the cytosol. Superoxide:superoxide oxidoreductase (EC 1.15.1.1), encoded by sodB.

superpathway of chorismate metabolism
- H2O + GTP => Formate + H+ + 7,8-Dihydroneopterin 3'-triphosphate in the cytosol. GTP 7,8-8,9-dihydrolase (EC 3.5.4.16), encoded by folE.
- 1-4-Dihydroxy-2-naphthoate + Farnesylfarnesylgeraniol => CO2 + PPi + 2-Demethylmenaquinol 8 in the cytosol. 1,4-dihydroxy-2-naphthoate octaprenyltransferase (EC 2.5.1.74), no gene assigned.

choline-O-sulfate degradation
- H2O + Choline sulfate => Sulfate + H+ + Choline in the cytosol. Choline sulfate sulfohydrolase (EC 3.1.6.6), encoded by VF_RS00675.

Alternate Carbon Metabolism
- Acetyl-CoA + Maltose => CoA + Acetyl-maltose in the cytosol. Acetyl-CoA:maltose O-acetyltransferase (EC 2.3.1.79), encoded by VF_RS06900.
- Maltose + Maltohexaose <=> D-Glucose + Maltoheptaose in the cytosol. Amylomaltase (maltohexaose) (EC 2.4.1.25), encoded by malQ.

Citric Acid Cycle
- Fumarate + Menaquinol 8 <=> Succinate + Menaquinone 8 in the cytosol. fumarate reductase (EC 1.3.99.1), encoded by (frdA and sdhA) or (sdhD and frdC and frdD and sdhC) or (frdA and VF_RS12155 and VF_RS04310 and sdhA).
- Fumarate + 2-Demethylmenaquinol 8 <=> Succinate + 2-Demethylmenaquinone 8 in the cytosol. fumarate reductase (EC 1.3.99.1), encoded by (frdA and sdhA) or (sdhD and frdC and frdD and sdhC) or (frdA and VF_RS12155 and VF_RS04310 and sdhA).

rubber biosynthesis
- Isopentenyldiphosphate + Farnesyldiphosphate => PPi + H+ + trans,trans,cis-Geranylgeranyl diphosphate in the cytosol. Farnesyl diphosphate:Isopentenyl diphosphate farnesyl cistransferase (EC 2.5.1.-), encoded by VF_RS10135.

heterolactic fermentation
- NAD + 6-Phospho-D-gluconate <=> NADH + CO2 + D-Ribulose5-phosphate in the cytosol. rxn11040 (EC 1.1.1.343, 1.1.1.44), encoded by gnd.

ATP biosynthesis
- ADP [cytosol] + Phosphate [cytosol] + 4 H+ [extracellular space] <=> H2O [cytosol] + ATP [cytosol] + 3 H+ [cytosol]. F(1)-ATPase (EC 3.6.3.14, 7.1.2.2), encoded by atpA and atpH and VF_RS13470 and VF_RS13430 and atpD and atpG.

adenosylcobalamin biosynthesis II (aerobic)
- S-Adenosyl-L-methionine + UroporphyrinogenIII <=> S-Adenosyl-homocysteine + H+ + Precorrin 1 in the cytosol. S-adenosyl-L-methionine:uroporphyrinogen-III C-methyltransferase (EC 2.1.1.107), encoded by cobA.
- S-Adenosyl-L-methionine + Precorrin 1 <=> S-Adenosyl-homocysteine + Precorrin 2 in the cytosol. S-adenosyl-L-methionine:precorrin-1 C-methyltransferase (EC 2.1.1.107), encoded by cobA.

D-Alanine metabolism
- L-Alanine <=> D-Alanine in the cytosol. alanine racemase (EC 5.1.1.1), encoded by alr and alr.
- ATP + 2 D-Alanine => ADP + Phosphate + H+ + Ala-Ala in the cytosol. D-AlanineD-Alanine ligase (ADP-forming) (EC 6.3.2.4), no gene assigned.

Butanoate metabolism
- ATP + CoA + Acetoacetate => PPi + AMP + H+ + Acetoacetyl-CoA in the cytosol. Acetoacetate:CoA ligase (AMP-forming) (EC 6.2.1.16), encoded by VF_RS11760 and VF_RS11725 and VF_RS02710 and fadD.

superpathway of methylglyoxal degradation
- D-Lactate + Ubiquinone-8 => Pyruvate + Ubiquinol-8 in the cytosol. D-lactate dehydrogenase (EC 1.1.-.-, 1.1.2.4, 1.1.5.-), encoded by VF_RS05495.

aerobic respiration I (cytochrome c)
- NADH + H+ + Ubiquinone-8 => NAD + Ubiquinol-8 in the cytosol. dihydronicotinamide adenine dinucleotide-coenzyme Q reductase (EC 1.6.5.2, 1.6.5.3, 1.6.5.9), encoded by VF_RS12295 and VF_RS05935.
- Succinate + Ubiquinone-8 <=> Fumarate + Ubiquinol-8 in the cytosol. fumarate reductase complex (i.e. FRD, involved in anaerobic respiration, repressed in aerobic respiration) (EC 1.3.5.1, 1.3.99.1), encoded by (frdA and sdhA) or (sdhD and frdC and frdD and sdhC) or (frdA and VF_RS12155 and VF_RS04310 and sdhA).

ophiobolin F biosynthesis
- Isopentenyldiphosphate + Geranylgeranyl diphosphate => PPi + H+ + pendp in the cytosol. geranylgeranyl-diphosphate:isopentenyl-diphosphate transtransferase (EC 2.5.1.81), encoded by ispB.

enterobacterial common antigen biosynthesis
- UDP-N-acetylglucosamine + Undecaprenylphosphate <=> UMP + Undecaprenyl diphospho N-acetyl-glucosamine in the cytosol. UDP-N-acetyl-D-glucosamine:undecaprenyl-phosphate N-acetyl-D-glucosamine phosphotransferase (EC 2.7.8.33), encoded by wecA.

Quinone Biosynthesis
- Isopentenyldiphosphate + pendp => PPi + H+ + all-trans-Hexaprenyl diphosphate in the cytosol. PPTT (EC 2.5.1.-, 2.5.1.33), encoded by ispB.

long-chain fatty acid activation
- ATP + CoA + ocdca => PPi + AMP + H+ + strcoa in the cytosol. acyl-coenzyme A ligase (EC 6.2.1.3), encoded by fadD and VF_RS02710 and VF_RS11760 and VF_RS11725.
- ATP + CoA + Myristic acid => PPi + AMP + H+ + Myristoyl-CoA in the cytosol. acyl-coenzyme A ligase (EC 6.2.1.3), encoded by VF_RS11760 and VF_RS11725 and VF_RS02710 and fadD.

Methionine and cysteine metabolism
- Succinate + H+ + Cystathionine <=> L-Cysteine + O-Succinyl-L-homoserine in the cytosol. O-Succinyl-L-homoserine succinate-lyase (adding cysteine) (EC 2.5.1.48), encoded by VF_RS11775.

Valine, leucine, and isoleucine metabolism
- NAD + 3-Hydroxyisobutyrate <=> NADH + H+ + 3-Oxo-2-methylpropanoate in the cytosol. 3-Hydroxy-2-methylpropanoate:NAD+ oxidoreductase (EC 1.1.1.31), encoded by fadB and fadJ.
- NAD + 2-Isopropylmalate => NADH + CO2 + 4MOP in the cytosol. 3-isopropylmalate dehydrogenase, no gene assigned.

Carbon fixation pathways in prokaryotes
- Fumarate + FADH2 => FAD + Succinate + H+ in the cytosol. Succinate:(acceptor) oxidoreductase (EC 1.3.99.1), encoded by sdhC or sdhD or (frdA and VF_RS12155 and VF_RS04310 and sdhA) or frdD or frdC.

superpathway of cytosolic glycolysis (plants), pyruvate dehydrogenase and TCA cycle
- NAD + CoA + 2-Oxoglutarate <=> NADH + CO2 + Succinyl-CoA in the cytosol. 2-Oxoglutarate dehydrogenase complex (EC 1.2.1.M9, 1.2.4.2, 1.8.1.4), encoded by sucA or odhB.

Channel-type facilitator
- H+ [extracellular space] + K+ [cytosol] <=> H+ [cytosol] + K+ [extracellular space]. potassium transport out via proton antiport (EC 2.A.37.-.-), encoded by (VF_RS00140 and VF_RS15470 and VF_RS13350) or (trkA and VF_RS15465).

Nucleotide Metabolism
- AMP + Triphosphate <=> ADP + PPi in the cytosol. adenylate kinase (Inorganic triphosphate), encoded by adk.

superpathway of histidine, purine, and pyrimidine biosynthesis
- S-Dihydroorotate + Ubiquinone-8 => Orotate + Ubiquinol-8 in the cytosol. (S)-dihydroorotate:quinone oxidoreductase (EC 1.3.3.1, 1.3.5.2), encoded by pyrD.

Respiration
- NADP + H+ + Reducedferredoxin <=> NADPH + Oxidizedferredoxin in the cytosol. Ferredoxin:NADP+ oxidoreductase (EC 1.18.1.2), encoded by VF_RS09265.

sedoheptulose bisphosphate bypass
- ATP + Sedoheptulose7-phosphate <=> ADP + H+ + Sedoheptulose 1,7-bisphosphate in the cytosol. ATP:Sedoheptulose 7-phosphate 1-phosphotransferase (EC 2.7.1.11), encoded by pfkA.

superpathway of purine nucleotides de novo biosynthesis II
- ATP + Formate + GAR => ADP + Phosphate + H+ + N-Formyl-GAR in the cytosol. glycinamide ribonucleotide transformylase (EC 2.1.2.-), encoded by purT.

pentose phosphate pathway (oxidative branch) I
- NADP + D-glucose-6-phosphate <=> NADPH + H+ + 6-phospho-D-glucono-1-5-lactone in the cytosol. D-glucose-6-phosphate:NADP+ 1-oxidoreductase (EC 1.1.1.363, 1.1.1.49), encoded by zwf.

Transport, periplasmatic
- Phosphoenolpyruvate [cytosol] + CELB [extracellular space] <=> Pyruvate [cytosol] + cellobiose 6-phoshate [cytosol]. cellobiose transport via PEP:Pyr PTS, encoded by (VF_RS03160 and VF_RS03140) or VF_RS03145.

Fatty acid activation
- ATP + CoA + octadecenoate => PPi + AMP + Octadecenoyl-CoA in the cytosol. fatty-acid--CoA ligase (octadecenoate), encoded by VF_RS11760 and VF_RS11725 and VF_RS02710 and fadD.

L-lysine biosynthesis I
- Pyruvate + L-Aspartate4-semialdehyde => 2 H2O + H+ + Dihydrodipicolinate in the cytosol. L-Aspartate-4-semialdehyde hydro-lyase (adding pyruvate and cyclizing) (EC 4.2.1.52), no gene assigned.

L-leucine degradation I
- NAD + CoA + 4MOP => NADH + CO2 + Isovaleryl-CoA in the cytosol. 4-methyl-2-oxopentanoate:NAD+ oxidoreductase (CoA-mehtylpropanoylating) (EC 1.2.1.25), no gene assigned.

Lipids
- 12 NADPH + Acetyl-CoA + 17 H+ + 6 Malonyl-CoA => 5 H2O + 12 NADP + 7 CoA + 6 CO2 + Myristic acid in the cytosol. b-ketoacyl synthetase (n-C14:0), no gene assigned.

Fatty acid synthesis
- 16 NADPH + 15 H+ + Acetoacetyl-ACP + 7 Malonyl-acyl-carrierprotein- => 8 H2O + 16 NADP + 7 CO2 + 7 ACP + Octadecanoyl-ACP in the cytosol. Fatty acid biosynthesis (n-C18:0), no gene assigned.